A KEGG organism pathway
Organism: Bacillus amyloliquefaciens CC178 (Prokaryotes > Bacteria > Bacilli > Bacillus)
The steps and any description are KEGG's general ones. This genome's genes are matched to them by orthology.
Only part of this genome's gene assignments is listed here.

Genes
  U471_33950: UDP-GlcNAc:undecaprenyl-phosphate/decaprenyl-phosphate GlcNAc-1-phosphate transferase [K02851; EC 2.7.8.33, 2.7.8.35]

This pathway is O-Antigen repeat unit biosynthesis - Bacillus amyloliquefaciens CC178.
KEGG pathway bamc00542
Class: Metabolism > Glycan biosynthesis and metabolism
